Metabolic pathways - Arvicola amphibius (Eurasian water vole) (part 2 of 15)
KEGG pathway aamp01100
Organism: Arvicola amphibius (Eurasian water vole) (Eukaryotes > Animals > Mammals > Rodents)
Projected from a reference pathway through KEGG orthologs, so not all of it need apply to this organism.

N-glycan precursor biosynthesis (module M00055, complete in this genome):
1) Dolichyl phosphate <=> N-Acetyl-D-glucosaminyldiphosphodolichol. UDP-N-acetyl-alpha-D-glucosamine + Dolichyl phosphate <=> UMP + N-Acetyl-D-glucosaminyldiphosphodolichol (R05969, EC 2.7.8.15). Catalysed by UDP-N-acetylglucosamine--dolichyl-phosphate N-acetylglucosaminephosphotransferase: Dpagt1 (119808727).
2) N-Acetyl-D-glucosaminyldiphosphodolichol <=> N,N'-Chitobiosyldiphosphodolichol. UDP-N-acetyl-D-glucosamine + N-Acetyl-D-glucosaminyldiphosphodolichol <=> UDP + N,N'-Chitobiosyldiphosphodolichol (R05970, EC 2.4.1.141). Catalysed by beta-1,4-N-acetylglucosaminyltransferase: 119804674, 119804675; beta-1,4-N-acetylglucosaminyltransferase: Alg14 (119801355).
3) N,N'-Chitobiosyldiphosphodolichol <=> (GlcNAc)2 (Man)1 (PP-Dol)1. GDP-D-mannose + N,N'-Chitobiosyldiphosphodolichol <=> GDP + G00003 (R05972, EC 2.4.1.142). Catalysed by beta-1,4-mannosyltransferase: Alg1 (119812766).
4) (GlcNAc)2 (Man)1 (PP-Dol)1 <=> (GlcNAc)2 (Man)2 (PP-Dol)1. GDP-D-mannose + G00003 <=> GDP + G00004 (R05973, EC 2.4.1.132). Catalysed by alpha-1,3/alpha-1,6-mannosyltransferase: Alg2 (119826465).
5) (GlcNAc)2 (Man)2 (PP-Dol)1 <=> (GlcNAc)2 (Man)3 (PP-Dol)1. GDP-D-mannose + G00004 <=> GDP + G00005 (R06238, EC 2.4.1.257). Catalysed by alpha-1,3/alpha-1,6-mannosyltransferase: Alg2.
6) (GlcNAc)2 (Man)3 (PP-Dol)1 <=> (GlcNAc)2 (Man)4 (PP-Dol)1. G00005 + GDP-D-mannose <=> G10526 + GDP (R06127, EC 2.4.1.131). Catalysed by alpha-1,2-mannosyltransferase: Alg11 (119813479).
7) (GlcNAc)2 (Man)4 (PP-Dol)1 <=> (GlcNAc)2 (Man)5 (PP-Dol)1. G10526 + GDP-D-mannose <=> G00006 + GDP (R06128, EC 2.4.1.131). Catalysed by alpha-1,2-mannosyltransferase: Alg11.
8) (GlcNAc)2 (Man)5 (PP-Dol)1 <=> (GlcNAc)2 (Man)6 (PP-Dol)1. Dolichyl phosphate D-mannose + G00006 <=> Dolichyl phosphate + G10595 (R06258, EC 2.4.1.258). Catalysed by alpha-1,3-mannosyltransferase: Alg3 (119824781).
9) (GlcNAc)2 (Man)6 (PP-Dol)1 <=> (GlcNAc)2 (Man)7 (PP-Dol)1. Dolichyl phosphate D-mannose + G10595 <=> Dolichyl phosphate + G10596 (R06259, EC 2.4.1.259). Catalysed by alpha-1,2-mannosyltransferase: Alg9 (119809494).
10) (GlcNAc)2 (Man)7 (PP-Dol)1 <=> (GlcNAc)2 (Man)8 (PP-Dol)1. Dolichyl phosphate D-mannose + G10596 <=> Dolichyl phosphate + G10597 (R06260, EC 2.4.1.260). Catalysed by alpha-1,6-mannosyltransferase: Alg12 (119822329).
11) (GlcNAc)2 (Man)8 (PP-Dol)1 <=> (GlcNAc)2 (Man)9 (PP-Dol)1. Dolichyl phosphate D-mannose + G10597 <=> Dolichyl phosphate + G00007 (R06261, EC 2.4.1.261). Catalysed by alpha-1,2-mannosyltransferase: Alg9.
12) From the substrate of step 1: Dolichyl phosphate <=> Dolichyl beta-D-glucosyl phosphate. UDP-glucose + Dolichyl phosphate <=> UDP + Dolichyl beta-D-glucosyl phosphate (R01005, EC 2.4.1.117). Catalysed by dolichyl-phosphate beta-glucosyltransferase: Alg5 (119826392).
13) Dolichyl beta-D-glucosyl phosphate + (GlcNAc)2 (Man)9 (PP-Dol)1 <=> (Glc)1 (GlcNAc)2 (Man)9 (PP-Dol)1. Dolichyl D-glucosyl phosphate + G00007 <=> Dolichyl phosphate + G10598 (R06262, EC 2.4.1.267). Catalysed by alpha-1,3-glucosyltransferase: Alg6 (119817847).
14) (Glc)1 (GlcNAc)2 (Man)9 (PP-Dol)1 <=> (Glc)2 (GlcNAc)2 (Man)9 (PP-Dol)1. Dolichyl D-glucosyl phosphate + G10598 <=> Dolichyl phosphate + G10599 (R06263, EC 2.4.1.265). Catalysed by alpha-1,3-glucosyltransferase: Alg8 (119803061).
15) (Glc)2 (GlcNAc)2 (Man)9 (PP-Dol)1 <=> (Glc)3 (GlcNAc)2 (Man)9 (PP-Dol)1. Dolichyl D-glucosyl phosphate + G10599 <=> Dolichyl phosphate + G00008 (R06264, EC 2.4.1.256). Catalysed by alpha-1,2-glucosyltransferase: Alg10 (119823131).

Citrate cycle (TCA cycle, Krebs cycle) (module M00009, complete in this genome):
1) Acetyl-CoA + Oxaloacetate <=> Citrate. Citrate + CoA <=> Acetyl-CoA + H2O + Oxaloacetate (R00351, EC 2.3.3.1). Catalysed by citrate synthase: Cs (119803313).
2) Citrate <=> Isocitrate. Citrate <=> cis-Aconitate + H2O (R01325, EC 4.2.1.3). Catalysed by aconitate hydratase: Aco2 (119823904), Aco1 (119826231). Then: Isocitrate <=> cis-Aconitate + H2O (R01900, EC 4.2.1.3). Catalysed by aconitate hydratase: Aco2, Aco1. Alternatively: Citrate <=> Isocitrate (R01324, EC 4.2.1.3). Catalysed by aconitate hydratase: Aco2, Aco1.
3) Isocitrate <=> 2-Oxoglutarate. Isocitrate + NADP+ <=> Oxalosuccinate + NADPH + H+ (R01899, EC 1.1.1.42). Catalysed by isocitrate dehydrogenase: Idh2 (119803031), Idh1 (119820534). Then: Oxalosuccinate <=> 2-Oxoglutarate + CO2 (R00268, EC 1.1.1.42). Catalysed by isocitrate dehydrogenase: Idh2, Idh1. Alternatively: Isocitrate + NADP+ <=> 2-Oxoglutarate + CO2 + NADPH + H+ (R00267, EC 1.1.1.42). Catalysed by isocitrate dehydrogenase: Idh2, Idh1. Alternatively: Isocitrate + NAD+ <=> 2-Oxoglutarate + CO2 + NADH + H+ (R00709, EC 1.1.1.41). Catalysed by isocitrate dehydrogenase (NAD+): 119802905, Idh3g (119804992), Idh3a (119810008), Idh3b (119814929).
4) 2-Oxoglutarate + Enzyme N6-(lipoyl)lysine => [Dihydrolipoyllysine-residue succinyltransferase] S-succinyldihydrolipoyllysine. 2-Oxoglutarate + Thiamin diphosphate <=> 3-Carboxy-1-hydroxypropyl-ThPP + CO2 (R00621, EC 1.2.4.2). Catalysed by 2-oxoglutarate dehydrogenase E1 component: Ogdh (119799805), Ogdhl (119827665). Then: 3-Carboxy-1-hydroxypropyl-ThPP + Enzyme N6-(lipoyl)lysine <=> [Dihydrolipoyllysine-residue succinyltransferase] S-succinyldihydrolipoyllysine + Thiamin diphosphate (R03316, EC 1.2.4.2). Catalysed by 2-oxoglutarate dehydrogenase E1 component: Ogdh, Ogdhl. Alternatively: 2-Oxoglutarate + Enzyme N6-(lipoyl)lysine <=> [Dihydrolipoyllysine-residue succinyltransferase] S-succinyldihydrolipoyllysine + CO2 (R01700, EC 1.2.4.2). Catalysed by 2-oxoglutarate dehydrogenase E1 component: Ogdh, Ogdhl.
5) [Dihydrolipoyllysine-residue succinyltransferase] S-succinyldihydrolipoyllysine => Succinyl-CoA + Enzyme N6-(dihydrolipoyl)lysine. Succinyl-CoA + Enzyme N6-(dihydrolipoyl)lysine <=> CoA + [Dihydrolipoyllysine-residue succinyltransferase] S-succinyldihydrolipoyllysine (R02570, EC 2.3.1.61). Catalysed by 2-oxoglutarate dehydrogenase E2 component (dihydrolipoamide succinyltransferase): 119812205, Dlst (119818695).
6) Enzyme N6-(dihydrolipoyl)lysine <=> Enzyme N6-(lipoyl)lysine. Enzyme N6-(dihydrolipoyl)lysine + NAD+ <=> Enzyme N6-(lipoyl)lysine + NADH + H+ (R07618, EC 1.8.1.4). Catalysed by dihydrolipoyl dehydrogenase: Dld (119818967).
7) Succinyl-CoA <=> Succinate. GTP + Succinate + CoA <=> GDP + Orthophosphate + Succinyl-CoA (R00432, EC 6.2.1.4). Catalysed by succinyl-CoA synthetase alpha subunit: Suclg1 (119806965), 119816369; succinyl-CoA synthetase beta subunit: Sucla2 (119799959), Suclg2 (119806648). Alternatively: ITP + Succinate + CoA <=> IDP + Orthophosphate + Succinyl-CoA (R00727, EC 6.2.1.4). Catalysed by succinyl-CoA synthetase alpha subunit: Suclg1, 119816369; succinyl-CoA synthetase beta subunit: Sucla2, Suclg2.
8) Succinate <=> Fumarate. Quinone + Succinate <=> Hydroquinone + Fumarate (R02164, EC 1.3.5.1). Catalysed by succinate dehydrogenase (ubiquinone) flavoprotein subunit: Sdha (119809157); succinate dehydrogenase (ubiquinone) iron-sulfur subunit: Sdhb (119816786); succinate dehydrogenase (ubiquinone) cytochrome b560 subunit: Sdhc (119827624); succinate dehydrogenase (ubiquinone) membrane anchor subunit: Sdhd (119809004).
9) Fumarate <=> (S)-Malate. (S)-Malate <=> Fumarate + H2O (R01082, EC 4.2.1.2). Catalysed by fumarate hydratase, class II: Fh (119827362).
10) (S)-Malate <=> Oxaloacetate. (S)-Malate + NAD+ <=> Oxaloacetate + NADH + H+ (R00342, EC 1.1.1.37). Catalysed by malate dehydrogenase: 119817303, Mdh1 (119821206); malate dehydrogenase: Mdh2 (119825340).

Pentose phosphate pathway (Pentose phosphate cycle) (module M00004, complete in this genome):
1) beta-D-Glucose 6-phosphate <=> D-Glucono-1,5-lactone 6-phosphate. beta-D-Glucose 6-phosphate + NADP+ <=> D-Glucono-1,5-lactone 6-phosphate + NADPH + H+ (R02736, EC 1.1.1.363, 1.1.1.49). Catalysed by glucose-6-phosphate 1-dehydrogenase: G6pd (119804667); hexose-6-phosphate dehydrogenase: H6pd (119817546). Alternatively: beta-D-Glucose 6-phosphate + NAD+ <=> D-Glucono-1,5-lactone 6-phosphate + NADH + H+ (R10907, EC 1.1.1.363). Catalysed by glucose-6-phosphate 1-dehydrogenase: G6pd.
2) D-Glucono-1,5-lactone 6-phosphate <=> 6-Phospho-D-gluconate. D-Glucono-1,5-lactone 6-phosphate + H2O <=> 6-Phospho-D-gluconate (R02035, EC 3.1.1.31). Catalysed by 6-phosphogluconolactonase: Pgls (119812511); hexose-6-phosphate dehydrogenase: H6pd.
3) 6-Phospho-D-gluconate <=> D-Ribulose 5-phosphate. 6-Phospho-D-gluconate + NADP+ <=> D-Ribulose 5-phosphate + CO2 + NADPH + H+ (R01528, EC 1.1.1.44). Catalysed by 6-phosphogluconate dehydrogenase: Pgd (119816225). Alternatively: 6-Phospho-D-gluconate + NAD+ <=> D-Ribulose 5-phosphate + CO2 + NADH + H+ (R10221, EC 1.1.1.343). Catalysed by 6-phosphogluconate dehydrogenase: Pgd.
4) D-Ribulose 5-phosphate <=> D-Xylulose 5-phosphate (R01529, EC 5.1.3.1). Catalysed by ribulose-phosphate 3-epimerase: Rpe (119820277).
5) From the product of step 3: D-Ribulose 5-phosphate <=> D-Ribose 5-phosphate. D-Ribose 5-phosphate <=> D-Ribulose 5-phosphate (R01056, EC 5.3.1.6). Catalysed by ribose 5-phosphate isomerase A: Rpia (119808118).
6) D-Ribose 5-phosphate + D-Xylulose 5-phosphate <=> Sedoheptulose 7-phosphate + D-Glyceraldehyde 3-phosphate. Sedoheptulose 7-phosphate + D-Glyceraldehyde 3-phosphate <=> D-Ribose 5-phosphate + D-Xylulose 5-phosphate (R01641, EC 2.2.1.1). Catalysed by transketolase: Tktl1 (119804516), Tktl2 (119813463), Tkt (119827453).
7) Sedoheptulose 7-phosphate + D-Glyceraldehyde 3-phosphate <=> D-Erythrose 4-phosphate + D-Fructose 6-phosphate (R08575, EC 2.2.1.2). Catalysed by transaldolase: Taldo1 (119812408).
8) D-Erythrose 4-phosphate + D-Xylulose 5-phosphate <=> D-Fructose 6-phosphate + D-Glyceraldehyde 3-phosphate. D-Fructose 6-phosphate + D-Glyceraldehyde 3-phosphate <=> D-Erythrose 4-phosphate + D-Xylulose 5-phosphate (R01067, EC 2.2.1.1). Catalysed by transketolase: Tktl1, Tktl2, Tkt.
9) D-Fructose 6-phosphate <=> alpha-D-Glucose 6-phosphate. alpha-D-Glucose 6-phosphate <=> D-Fructose 6-phosphate (R13199, EC 5.3.1.9). Catalysed by glucose-6-phosphate isomerase: Gpi (119820359).
10) alpha-D-Glucose 6-phosphate <=> beta-D-Glucose 6-phosphate (R02739, EC 5.3.1.9). Catalysed by glucose-6-phosphate isomerase: Gpi.

Glycolysis (Embden-Meyerhof pathway), glucose => pyruvate (module M00001, complete in this genome):
1) alpha-D-Glucose <=> alpha-D-Glucose 6-phosphate. ATP + alpha-D-Glucose <=> ADP + alpha-D-Glucose 6-phosphate (R01786, EC 2.7.1.1, 2.7.1.2). Catalysed by hexokinase: Hk2 (119806784), Hk3 (119817811), Hk1 (119822689), Hkdc1 (119822980); glucokinase: Gck (119820164). Alternatively: alpha-D-Glucose + ADP <=> alpha-D-Glucose 6-phosphate + AMP (R09085, EC 2.7.1.147). Catalysed by ADP-dependent glucokinase: Adpgk (119809724).
2) alpha-D-Glucose 6-phosphate <=> D-Fructose 6-phosphate. Reaction R13199 (Gpi), as in step 9 of module M00004.
3) D-Fructose 6-phosphate <=> D-Fructose 1,6-bisphosphate. ATP + D-Fructose 6-phosphate <=> ADP + D-Fructose 1,6-bisphosphate (R00756, EC 2.7.1.11). Catalysed by 6-phosphofructokinase 1: Pfkp (119816493), Pfkm (119822448), Pfkl (119822796).
4) D-Fructose 1,6-bisphosphate <=> Glycerone phosphate + D-Glyceraldehyde 3-phosphate (R01068, EC 4.1.2.13). Catalysed by fructose-bisphosphate aldolase, class I: 119805102, Aldoc (119812567), Aldoa (119813348), Aldob (119826851).
5) Glycerone phosphate <=> D-Glyceraldehyde 3-phosphate. D-Glyceraldehyde 3-phosphate <=> Glycerone phosphate (R01015, EC 5.3.1.1). Catalysed by triosephosphate isomerase (TIM): Tpi1 (119806899).
6) D-Glyceraldehyde 3-phosphate <=> 3-Phospho-D-glyceroyl phosphate. D-Glyceraldehyde 3-phosphate + Orthophosphate + NAD+ <=> 3-Phospho-D-glyceroyl phosphate + NADH + H+ (R01061, EC 1.2.1.12). Catalysed by glyceraldehyde 3-phosphate dehydrogenase (phosphorylating): 119800152, 119804638, 119804679, 119805300, 119805853, Gapdh (119806583), 119807293, 119807305, 119809155, 119809429, 119809687, 119812736, 119814898, 119815417, 119815493, 119816981, 119823438, 119823565, 119826241, 119826248, 119826257.
7) 3-Phospho-D-glyceroyl phosphate <=> 3-Phospho-D-glycerate. ATP + 3-Phospho-D-glycerate <=> ADP + 3-Phospho-D-glyceroyl phosphate (R01512, EC 2.7.2.3). Catalysed by phosphoglycerate kinase: Pgk1 (119804627), Pgk2 (119823982), 119827748.
8) 3-Phospho-D-glycerate <=> 2-Phospho-D-glycerate. 2-Phospho-D-glycerate <=> 3-Phospho-D-glycerate (R01518, EC 5.4.2.11). Catalysed by 2,3-bisphosphoglycerate-dependent phosphoglycerate mutase: 119816391, Pgam1 (119816427), 119822577, Pgam2 (119823112), 119827916; bisphosphoglycerate/phosphoglycerate mutase: Bpgm (119807579).
9) 2-Phospho-D-glycerate <=> Phosphoenolpyruvate. 2-Phospho-D-glycerate <=> Phosphoenolpyruvate + H2O (R00658, EC 4.2.1.11). Catalysed by enolase 1/2/3: 119800015, 119800016, Eno2 (119807778), Eno3 (119811199), Eno1 (119817034); enolase 4: Eno4 (119806415).
10) Phosphoenolpyruvate <=> Pyruvate. ATP + Pyruvate <=> ADP + Phosphoenolpyruvate (R00200, EC 2.7.1.40). Catalysed by pyruvate kinase: Pkm (119810483), 119819773, 119823978, 119827726; pyruvate kinase isozymes R/L: Pklr (119801202).

O-glycan biosynthesis, mannose type (core M3) (module M00872, complete in this genome):
1) Dolichyl phosphate D-mannose + [Protein]-L-serine <=> (Man)1 (Ser/Thr)1. Dolichyl phosphate D-mannose + [Protein]-L-serine <=> Dolichyl phosphate + G13027 (R07620, EC 2.4.1.109). Catalysed by dolichyl-phosphate-mannose-protein mannosyltransferase: Pomt2 (119818462), Pomt1 (119818625).
2) (Man)1 (Ser/Thr)1 <=> (GlcNAc)1 (Man)1 (Ser/Thr)1. UDP-N-acetyl-D-glucosamine + G13027 <=> UDP + G13087 (R11407, EC 2.4.1.312). Catalysed by protein O-mannose beta-1,4-N-acetylglucosaminyltransferase: Pomgnt2 (119809788).
3) (GlcNAc)1 (Man)1 (Ser/Thr)1 <=> O-mannose core M3. G13087 + UDP-N-acetyl-D-galactosamine <=> O-mannose core M3 + UDP (R12292, EC 2.4.1.313). Catalysed by beta-1,3-N-acetylgalactosaminyltransferase 2: B3galnt2 (119817973).
4) O-mannose core M3 <=> Phospho-core M3. O-mannose core M3 + ATP <=> Phospho-core M3 + ADP (R12293, EC 2.7.1.183). Catalysed by glycoprotein-mannosyl O6-kinase: Pomk (119813639).
5) New starting compound: CTP + D-Ribitol 5-phosphate <=> CDP-ribitol. CTP + D-Ribitol 5-phosphate <=> Diphosphate + CDP-ribitol (R02921, EC 2.7.7.40). Catalysed by D-ribitol-5-phosphate cytidylyltransferase: Crppa (119819036).
6) CDP-ribitol + Phospho-core M3 <=> (GalNAc)1 (GlcNAc)1 (Man)1 (Rib-ol)1 (P)2 (Ser/Thr)1. Phospho-core M3 + CDP-ribitol <=> G13093 + CMP (R12294, EC 2.7.8.-). Catalysed by fukutin: Fktn (119826369).
7) (GalNAc)1 (GlcNAc)1 (Man)1 (Rib-ol)1 (P)2 (Ser/Thr)1 <=> (GalNAc)1 (GlcNAc)1 (Man)1 (Rib-ol)2 (P)3 (Ser/Thr)1. G13093 + CDP-ribitol <=> G13094 + CMP (R12295, EC 2.7.8.-). Catalysed by fukutin-related protein: Fkrp (119820707).
8) (GalNAc)1 (GlcNAc)1 (Man)1 (Rib-ol)2 (P)3 (Ser/Thr)1 <=> (GalNAc)1 (GlcNAc)1 (Man)1 (Rib-ol)2 (Xyl)1 (P)3 (Ser/Thr)1. UDP-D-xylose + G13094 <=> UDP + G13095 (R12244, EC 2.4.2.61). Catalysed by alpha-dystroglycan beta1,4-xylosyltransferase: Rxylt1 (119803677).
9) (GalNAc)1 (GlcNAc)1 (Man)1 (Rib-ol)2 (Xyl)1 (P)3 (Ser/Thr)1 <=> (GalNAc)1 (GlcA)1 (GlcNAc)1 (Man)1 (Rib-ol)2 (Xyl)1 (P)3 (Ser/Thr)1. G13095 + UDP-D-glucuronate <=> G13096 + UDP (R12296, EC 2.4.1.-). Catalysed by beta-1,4-glucuronyltransferase 1: B4gat1 (119800856).
10) (GalNAc)1 (GlcA)1 (GlcNAc)1 (Man)1 (Rib-ol)2 (Xyl)1 (P)3 (Ser/Thr)1 <=> (GalNAc)1 (GlcA)1 (GlcNAc)1 (Man)1 (Rib-ol)2 (Xyl)2 (P)3 (Ser/Thr)1. G13096 + UDP-D-xylose <=> G13097 + UDP (R12297, EC 2.4.2.-). Catalysed by glycosyltransferase-like protein LARGE: Large1 (119801973), Large2 (119815652).
11) (GalNAc)1 (GlcA)1 (GlcNAc)1 (Man)1 (Rib-ol)2 (Xyl)2 (P)3 (Ser/Thr)1 <=> (GalNAc)1 (GlcA)2 (GlcNAc)1 (Man)1 (Rib-ol)2 (Xyl)2 (P)3 (Ser/Thr)1. G13097 + UDP-D-glucuronate <=> G13098 + UDP (R12298, EC 2.4.1.-). Catalysed by glycosyltransferase-like protein LARGE: Large1, Large2.

De novo purine biosynthesis, PRPP + glutamine => IMP (module M00048, complete in this genome):
1) 5-Phospho-alpha-D-ribose 1-diphosphate + L-Glutamine <=> 5-Phosphoribosylamine. 5-Phosphoribosylamine + Diphosphate + L-Glutamate <=> L-Glutamine + 5-Phospho-alpha-D-ribose 1-diphosphate + H2O (R01072, EC 2.4.2.14). Catalysed by amidophosphoribosyltransferase: 119808541, 119814219.
2) 5-Phosphoribosylamine <=> 5'-Phosphoribosylglycinamide. ATP + 5-Phosphoribosylamine + Glycine <=> ADP + Orthophosphate + 5'-Phosphoribosylglycinamide (R04144, EC 6.3.4.13). Catalysed by phosphoribosylamine--glycine ligase / phosphoribosylglycinamide formyltransferase / phosphoribosylformylglycinamidine cyclo-ligase: Gart (119825547).
3) 5'-Phosphoribosylglycinamide <=> 5'-Phosphoribosyl-N-formylglycinamide. 10-Formyltetrahydrofolate + 5'-Phosphoribosylglycinamide <=> Tetrahydrofolate + 5'-Phosphoribosyl-N-formylglycinamide (R04325, EC 2.1.2.2). Catalysed by phosphoribosylamine--glycine ligase / phosphoribosylglycinamide formyltransferase / phosphoribosylformylglycinamidine cyclo-ligase: Gart.
4) 5'-Phosphoribosyl-N-formylglycinamide <=> 2-(Formamido)-N1-(5'-phosphoribosyl)acetamidine. ATP + 5'-Phosphoribosyl-N-formylglycinamide + L-Glutamine + H2O <=> ADP + Orthophosphate + 2-(Formamido)-N1-(5'-phosphoribosyl)acetamidine + L-Glutamate (R04463, EC 6.3.5.3). Catalysed by phosphoribosylformylglycinamidine synthase: Pfas (119811958).
5) 2-(Formamido)-N1-(5'-phosphoribosyl)acetamidine <=> Aminoimidazole ribotide. ATP + 2-(Formamido)-N1-(5'-phosphoribosyl)acetamidine <=> ADP + Orthophosphate + Aminoimidazole ribotide (R04208, EC 6.3.3.1). Catalysed by phosphoribosylamine--glycine ligase / phosphoribosylglycinamide formyltransferase / phosphoribosylformylglycinamidine cyclo-ligase: Gart.
6) Aminoimidazole ribotide <=> 5-Carboxyamino-1-(5-phospho-D-ribosyl)imidazole. Reaction R07404. No gene is listed for this step.
7) 5-Carboxyamino-1-(5-phospho-D-ribosyl)imidazole <=> 1-(5-Phospho-D-ribosyl)-5-amino-4-imidazolecarboxylate. Reaction R07405. No gene is listed for this step.
Alternative to steps 6-7: Aminoimidazole ribotide <=> 1-(5-Phospho-D-ribosyl)-5-amino-4-imidazolecarboxylate. 1-(5-Phospho-D-ribosyl)-5-amino-4-imidazolecarboxylate <=> Aminoimidazole ribotide + CO2 (R04209, EC 4.1.1.21). Catalysed by phosphoribosylaminoimidazole carboxylase / phosphoribosylaminoimidazole-succinocarboxamide synthase: Paics (119808557), 119810165.
8) 1-(5-Phospho-D-ribosyl)-5-amino-4-imidazolecarboxylate <=> 1-(5'-Phosphoribosyl)-5-amino-4-(N-succinocarboxamide)-imidazole. ATP + 1-(5-Phospho-D-ribosyl)-5-amino-4-imidazolecarboxylate + L-Aspartate <=> ADP + Orthophosphate + 1-(5'-Phosphoribosyl)-5-amino-4-(N-succinocarboxamide)-imidazole (R04591, EC 6.3.2.6). Catalysed by phosphoribosylaminoimidazole carboxylase / phosphoribosylaminoimidazole-succinocarboxamide synthase: Paics, 119810165.
9) 1-(5'-Phosphoribosyl)-5-amino-4-(N-succinocarboxamide)-imidazole <=> 1-(5'-Phosphoribosyl)-5-amino-4-imidazolecarboxamide. 1-(5'-Phosphoribosyl)-5-amino-4-(N-succinocarboxamide)-imidazole <=> Fumarate + 1-(5'-Phosphoribosyl)-5-amino-4-imidazolecarboxamide (R04559, EC 4.3.2.2). Catalysed by adenylosuccinate lyase: 119813142, Adsl (119822772).
10) 1-(5'-Phosphoribosyl)-5-amino-4-imidazolecarboxamide <=> 1-(5'-Phosphoribosyl)-5-formamido-4-imidazolecarboxamide. 10-Formyltetrahydrofolate + 1-(5'-Phosphoribosyl)-5-amino-4-imidazolecarboxamide <=> Tetrahydrofolate + 1-(5'-Phosphoribosyl)-5-formamido-4-imidazolecarboxamide (R04560, EC 2.1.2.3). Catalysed by phosphoribosylaminoimidazolecarboxamide formyltransferase / IMP cyclohydrolase: Atic (119821175).
11) 1-(5'-Phosphoribosyl)-5-formamido-4-imidazolecarboxamide <=> IMP. IMP + H2O <=> 1-(5'-Phosphoribosyl)-5-formamido-4-imidazolecarboxamide (R01127, EC 3.5.4.10). Catalysed by phosphoribosylaminoimidazolecarboxamide formyltransferase / IMP cyclohydrolase: Atic.

Lysine degradation, lysine => saccharopine => acetoacetyl-CoA (module M00032, complete in this genome):
1) L-Lysine <=> N6-(L-1,3-Dicarboxypropyl)-L-lysine. N6-(L-1,3-Dicarboxypropyl)-L-lysine + NADP+ + H2O <=> L-Lysine + 2-Oxoglutarate + NADPH + H+ (R00716, EC 1.5.1.8). Catalysed by alpha-aminoadipic semialdehyde synthase: Aass (119806653).
2) N6-(L-1,3-Dicarboxypropyl)-L-lysine <=> L-2-Aminoadipate 6-semialdehyde. N6-(L-1,3-Dicarboxypropyl)-L-lysine + NAD+ + H2O <=> L-Glutamate + L-2-Aminoadipate 6-semialdehyde + NADH + H+ (R02313, EC 1.5.1.9). Catalysed by alpha-aminoadipic semialdehyde synthase: Aass.
3) L-2-Aminoadipate 6-semialdehyde <=> L-2-Aminoadipate. L-2-Aminoadipate 6-semialdehyde + NAD+ + H2O <=> L-2-Aminoadipate + NADH + H+ (R03102, EC 1.2.1.31). Catalysed by aldehyde dehydrogenase family 7 member A1: Aldh7a1 (119814178). Alternatively: L-2-Aminoadipate 6-semialdehyde + NADP+ + H2O <=> L-2-Aminoadipate + NADPH + H+ (R03103, EC 1.2.1.31). Catalysed by aldehyde dehydrogenase family 7 member A1: Aldh7a1.
4) L-2-Aminoadipate <=> 2-Oxoadipate. L-2-Aminoadipate + 2-Oxoglutarate <=> 2-Oxoadipate + L-Glutamate (R01939, EC 2.6.1.39). Catalysed by kynurenine/2-aminoadipate aminotransferase: Aadat (119812135).
5) 2-Oxoadipate + Enzyme N6-(lipoyl)lysine => [Dihydrolipoyllysine-residue succinyltransferase] S-glutaryldihydrolipoyllysine. 2-Oxoadipate + Enzyme N6-(lipoyl)lysine <=> [Dihydrolipoyllysine-residue succinyltransferase] S-glutaryldihydrolipoyllysine + CO2 (R01940, EC 1.2.4.-). Catalysed by 2-oxoadipate dehydrogenase E1 component: Dhtkd1 (119816151). Alternatively: 2-Oxoadipate + Thiamin diphosphate <=> 4-Carboxy-1-hydroxybutyryl-ThPP + CO2 (R13166, EC 1.2.4.-). Catalysed by 2-oxoadipate dehydrogenase E1 component: Dhtkd1. Then: 4-Carboxy-1-hydroxybutyryl-ThPP + Enzyme N6-(lipoyl)lysine <=> [Dihydrolipoyllysine-residue succinyltransferase] S-glutaryldihydrolipoyllysine + Thiamin diphosphate (R13167, EC 1.2.4.-). Catalysed by 2-oxoadipate dehydrogenase E1 component: Dhtkd1.
6) [Dihydrolipoyllysine-residue succinyltransferase] S-glutaryldihydrolipoyllysine => Glutaryl-CoA. Glutaryl-CoA + Enzyme N6-(dihydrolipoyl)lysine <=> CoA + [Dihydrolipoyllysine-residue succinyltransferase] S-glutaryldihydrolipoyllysine (R02571, EC 2.3.1.61). Catalysed by 2-oxoglutarate dehydrogenase E2 component (dihydrolipoamide succinyltransferase): 119812205, Dlst.
Alternative to steps 5-6: 2-Oxoadipate <=> Glutaryl-CoA. 2-Oxoadipate + CoA + NAD+ <=> Glutaryl-CoA + CO2 + NADH + H+ (R01933, EC 1.2.1.-). Catalysed by dihydrolipoyl dehydrogenase: Dld; 2-oxoglutarate dehydrogenase E2 component (dihydrolipoamide succinyltransferase): 119812205, Dlst; 2-oxoadipate dehydrogenase E1 component: Dhtkd1.
7) New starting compound: Enzyme N6-(dihydrolipoyl)lysine <=> Enzyme N6-(lipoyl)lysine. Reaction R07618 (Dld), as in step 6 of module M00009.
8) From the product of step 6: Glutaryl-CoA <=> Crotonoyl-CoA. Glutaryl-CoA + Electron-transferring flavoprotein <=> Crotonoyl-CoA + Reduced electron-transferring flavoprotein + CO2 (R02488, EC 1.3.8.6). Catalysed by glutaryl-CoA dehydrogenase: Gcdh (119802274).
9) Crotonoyl-CoA <=> (S)-3-Hydroxybutanoyl-CoA. Reaction R03026 (Echs1, Ehhadh, Hadha), as in step 26 of module M00087.
10) (S)-3-Hydroxybutanoyl-CoA <=> Acetoacetyl-CoA. Reaction R01975 (Hadh, Ehhadh), as in step 27 of module M00087.

Methionine salvage pathway (module M00034, complete in this genome):
1) L-Methionine <=> S-Adenosyl-L-methionine. Orthophosphate + Diphosphate + S-Adenosyl-L-methionine <=> ATP + L-Methionine + H2O (R00177, EC 2.5.1.6). Catalysed by S-adenosylmethionine synthetase: Mat2a (119806381), Mat2b (119813432), Mat1a (119827966).
2) S-Adenosyl-L-methionine <=> S-Adenosylmethioninamine. S-Adenosyl-L-methionine + H+ <=> S-Adenosylmethioninamine + CO2 (R00178, EC 4.1.1.50). Catalysed by S-adenosylmethionine decarboxylase: Amd1 (119821081).
3) S-Adenosylmethioninamine <=> 5'-Methylthioadenosine. S-Adenosylmethioninamine + Putrescine <=> 5'-Methylthioadenosine + Spermidine (R01920, EC 2.5.1.16). Catalysed by spermidine synthase: 119807971, Srm (119816682).
4) 5'-Methylthioadenosine <=> 5-Methylthio-D-ribose. Reaction R01401. No gene is listed for this step.
5) 5-Methylthio-D-ribose <=> S-Methyl-5-thio-D-ribose 1-phosphate. Reaction R04143. No gene is listed for this step.
Alternative to steps 4-5: 5'-Methylthioadenosine <=> S-Methyl-5-thio-D-ribose 1-phosphate. 5'-Methylthioadenosine + Orthophosphate <=> Adenine + S-Methyl-5-thio-D-ribose 1-phosphate (R01402, EC 2.4.2.28). Catalysed by 5'-methylthioadenosine phosphorylase: 119815271; purine-nucleoside/S-methyl-5'-thioadenosine phosphorylase / adenosine deaminase: Lacc1 (119800104).
6) S-Methyl-5-thio-D-ribose 1-phosphate <=> S-Methyl-5-thio-D-ribulose 1-phosphate (R04420, EC 5.3.1.23). Catalysed by methylthioribose-1-phosphate isomerase: Mri1 (119802194).
7) S-Methyl-5-thio-D-ribulose 1-phosphate <=> 2,3-Diketo-5-methylthiopentyl-1-phosphate. S-Methyl-5-thio-D-ribulose 1-phosphate <=> 2,3-Diketo-5-methylthiopentyl-1-phosphate + H2O (R07392, EC 4.2.1.109). Catalysed by methylthioribulose-1-phosphate dehydratase: Apip (119815755).
8) 2,3-Diketo-5-methylthiopentyl-1-phosphate <=> 2-Hydroxy-3-keto-5-methylthiopentenyl-1-phosphate. Reaction R07393. No gene is listed for this step.
9) 2-Hydroxy-3-keto-5-methylthiopentenyl-1-phosphate <=> 1,2-Dihydroxy-5-(methylthio)pent-1-en-3-one. Reaction R07394. No gene is listed for this step.
Alternative to steps 8-9: 2,3-Diketo-5-methylthiopentyl-1-phosphate <=> 1,2-Dihydroxy-5-(methylthio)pent-1-en-3-one. 2,3-Diketo-5-methylthiopentyl-1-phosphate + H2O <=> 1,2-Dihydroxy-5-(methylthio)pent-1-en-3-one + Orthophosphate (R07395, EC 3.1.3.77). Catalysed by enolase-phosphatase E1: Enoph1 (119812575).
10) 1,2-Dihydroxy-5-(methylthio)pent-1-en-3-one <=> 4-Methylthio-2-oxobutanoic acid. 1,2-Dihydroxy-5-(methylthio)pent-1-en-3-one + Oxygen <=> 4-Methylthio-2-oxobutanoic acid + Formate (R07364, EC 1.13.11.54). Catalysed by 1,2-dihydroxy-3-keto-5-methylthiopentene dioxygenase: Adi1 (119808365).
11) 4-Methylthio-2-oxobutanoic acid <=> L-Methionine. 4-Methylthio-2-oxobutanoic acid + L-Glutamate <=> L-Methionine + 2-Oxoglutarate (R07396, EC 2.6.1.5). Catalysed by tyrosine aminotransferase: Tat (119801856).

Leucine degradation, leucine => acetoacetate + acetyl-CoA (module M00036, complete in this genome):
1) L-Leucine <=> 4-Methyl-2-oxopentanoate. L-Leucine + 2-Oxoglutarate <=> 4-Methyl-2-oxopentanoate + L-Glutamate (R01090, EC 2.6.1.42). Catalysed by branched-chain amino acid aminotransferase: Bcat2 (119803091), 119804068, Bcat1 (119807897).
2) 4-Methyl-2-oxopentanoate + Enzyme N6-(lipoyl)lysine => [Dihydrolipoyllysine-residue (2-methylpropanoyl)transferase] S-(3-methylbutanoyl)dihydrolipoyllysine. 4-Methyl-2-oxopentanoate + Thiamin diphosphate <=> 3-Methyl-1-hydroxybutyl-ThPP + CO2 (R07601, EC 1.2.4.4). Catalysed by 2-oxoisovalerate dehydrogenase E1 component subunit alpha: Bckdha (119820271); 2-oxoisovalerate dehydrogenase E1 component subunit beta: Bckdhb (119809098). Then: 3-Methyl-1-hydroxybutyl-ThPP + Enzyme N6-(lipoyl)lysine <=> [Dihydrolipoyllysine-residue (2-methylpropanoyl)transferase] S-(3-methylbutanoyl)dihydrolipoyllysine + Thiamin diphosphate (R07602, EC 1.2.4.4). Catalysed by 2-oxoisovalerate dehydrogenase E1 component subunit alpha: Bckdha; 2-oxoisovalerate dehydrogenase E1 component subunit beta: Bckdhb.
3) [Dihydrolipoyllysine-residue (2-methylpropanoyl)transferase] S-(3-methylbutanoyl)dihydrolipoyllysine <=> 3-Methylbutanoyl-CoA + Enzyme N6-(dihydrolipoyl)lysine. 3-Methylbutanoyl-CoA + Enzyme N6-(dihydrolipoyl)lysine <=> CoA + [Dihydrolipoyllysine-residue (2-methylpropanoyl)transferase] S-(3-methylbutanoyl)dihydrolipoyllysine (R04097, EC 2.3.1.168). Catalysed by 2-oxoisovalerate dehydrogenase E2 component (dihydrolipoyl transacylase): Dbt (119800977).
4) Enzyme N6-(dihydrolipoyl)lysine <=> Enzyme N6-(lipoyl)lysine. Reaction R07618 (Dld), as in step 6 of module M00009.
